One subsystem of Model Exported from COBRA Toolbox (emilpaulitz/PCM), a genome-scale metabolic model of an organism or community that the file does not name: 1506 reactions and 120 genes (part 37 of 44).

reaction | equation | compartment | EC | gene rule | PMID
photosystem II | 2 H2O, water [chloroplast] + 4 H+, proton [chloroplast] + 4 Photon [chloroplast] + 2 Plastoquinone-9 [chloroplast] + 0.00586738 prot_G00210 [chloroplast] + 0.00847227 prot_G00221 [chloroplast] + 0.0043989 prot_G00256 [chloroplast] + 0.00851752 prot_G00338 [chloroplast] + 0.00354605 prot_G00504 [chloroplast] + 0.00411388 prot_G00621 [chloroplast] + 0.00334461 prot_G00713 [chloroplast] + 0.0106049 prot_G00799 [chloroplast] + 0.00747528 prot_G01071 [chloroplast] + 0.0254697 prot_G01602 [chloroplast] + 0.0033811 prot_G01624 [chloroplast] + 0.00330264 prot_G01630 [chloroplast] + 0.0170967 prot_G01661 [chloroplast] + 0.0112498 prot_G01666 [chloroplast] + 0.0118793 prot_G01703 [chloroplast] + 0.00150243 prot_P56781 [chloroplast] + 0.0025454 prot_P56782 [chloroplast] + 0.00239724 prot_P56790 [chloroplast] + 0.00163125 prot_P60129 [chloroplast] + 0.00139477 prot_P61839 [chloroplast] + 0.00161446 prot_P62095 [chloroplast] + 0.00152104 prot_P62100 [chloroplast] + 0.00138054 prot_P62109 [chloroplast] + 0.00172321 prot_P62113 [chloroplast] => O2, oxygen [chloroplast] + 4 H+, proton [thylakoidLumen] + 2 Plastoquinol-9 [chloroplast] | several | 1.10.3.9 | ATIshikawa_CG10140 and ATIshikawa_CG10200 and ATIshikawa_CG10300 and ATIshikawa_CG11170 and ATIshikawa_CG11190 and ATIshikawa_CG11340 and ATIshikawa_1G15610 and ATIshikawa_1G42930 and ATIshikawa_1G60460 and ATIshikawa_1G71010 and ATIshikawa_2G14360 and ATIshikawa_2G29790 and ATIshikawa_3G30240 and ATIshikawa_3G46160 and ATIshikawa_4G14180 and AtCg00070 and AtCg00080 and AtCg00220 and AtCg00300 and AtCg00550 and AtCg00560 and AtCg00570 and AtCg00690 and AtCg00700 | -
photosystem II | 2 H2O, water [chloroplast] + 4 H+, proton [chloroplast] + 4 Photon [chloroplast] + 2 Plastoquinone-9 [chloroplast] + 0.00586738 prot_G00210 [chloroplast] + 0.00847227 prot_G00221 [chloroplast] + 0.0043989 prot_G00256 [chloroplast] + 0.00851752 prot_G00338 [chloroplast] + 0.00354605 prot_G00504 [chloroplast] + 0.00411388 prot_G00621 [chloroplast] + 0.00334461 prot_G00713 [chloroplast] + 0.0106049 prot_G00799 [chloroplast] + 0.00747528 prot_G01071 [chloroplast] + 0.0254697 prot_G01602 [chloroplast] + 0.00330264 prot_G01630 [chloroplast] + 0.0112498 prot_G01666 [chloroplast] + 0.0170967 prot_G01700 [chloroplast] + 0.0118793 prot_G01703 [chloroplast] + 0.0033811 prot_G01706 [chloroplast] + 0.00150243 prot_P56781 [chloroplast] + 0.0025454 prot_P56782 [chloroplast] + 0.00239724 prot_P56790 [chloroplast] + 0.00163125 prot_P60129 [chloroplast] + 0.00139477 prot_P61839 [chloroplast] + 0.00161446 prot_P62095 [chloroplast] + 0.00152104 prot_P62100 [chloroplast] + 0.00138054 prot_P62109 [chloroplast] + 0.00172321 prot_P62113 [chloroplast] => O2, oxygen [chloroplast] + 4 H+, proton [thylakoidLumen] + 2 Plastoquinol-9 [chloroplast] | several | 1.10.3.9 | ATIshikawa_CG10140 and ATIshikawa_CG10200 and ATIshikawa_CG10300 and ATIshikawa_CG11170 and ATIshikawa_CG11180 and ATIshikawa_CG11350 and ATIshikawa_1G15610 and ATIshikawa_1G42930 and ATIshikawa_1G60460 and ATIshikawa_1G71010 and ATIshikawa_2G14360 and ATIshikawa_2G29790 and ATIshikawa_3G30240 and ATIshikawa_3G46160 and ATIshikawa_4G14180 and AtCg00070 and AtCg00080 and AtCg00220 and AtCg00300 and AtCg00550 and AtCg00560 and AtCg00570 and AtCg00690 and AtCg00700 | -
photosystem II | 2 H2O, water [chloroplast] + 4 H+, proton [chloroplast] + 4 Photon [chloroplast] + 2 Plastoquinone-9 [chloroplast] + 0.00586738 prot_G00210 [chloroplast] + 0.00847227 prot_G00221 [chloroplast] + 0.0043989 prot_G00256 [chloroplast] + 0.00851752 prot_G00338 [chloroplast] + 0.00354605 prot_G00504 [chloroplast] + 0.00411388 prot_G00621 [chloroplast] + 0.00334461 prot_G00713 [chloroplast] + 0.0106049 prot_G00799 [chloroplast] + 0.00747528 prot_G01071 [chloroplast] + 0.0170967 prot_G01548 [chloroplast] + 0.0118793 prot_G01577 [chloroplast] + 0.0254697 prot_G01602 [chloroplast] + 0.0033811 prot_G01624 [chloroplast] + 0.00330264 prot_G01630 [chloroplast] + 0.0112498 prot_G01666 [chloroplast] + 0.00150243 prot_P56781 [chloroplast] + 0.0025454 prot_P56782 [chloroplast] + 0.00239724 prot_P56790 [chloroplast] + 0.00163125 prot_P60129 [chloroplast] + 0.00139477 prot_P61839 [chloroplast] + 0.00161446 prot_P62095 [chloroplast] + 0.00152104 prot_P62100 [chloroplast] + 0.00138054 prot_P62109 [chloroplast] + 0.00172321 prot_P62113 [chloroplast] => O2, oxygen [chloroplast] + 4 H+, proton [thylakoidLumen] + 2 Plastoquinol-9 [chloroplast] | several | 1.10.3.9 | ATIshikawa_CG10010 and ATIshikawa_CG10200 and ATIshikawa_CG10300 and ATIshikawa_CG11170 and ATIshikawa_CG11190 and ATIshikawa_CG11460 and ATIshikawa_1G15610 and ATIshikawa_1G42930 and ATIshikawa_1G60460 and ATIshikawa_1G71010 and ATIshikawa_2G14360 and ATIshikawa_2G29790 and ATIshikawa_3G30240 and ATIshikawa_3G46160 and ATIshikawa_4G14180 and AtCg00070 and AtCg00080 and AtCg00220 and AtCg00300 and AtCg00550 and AtCg00560 and AtCg00570 and AtCg00690 and AtCg00700 | -
photosystem II | 2 H2O, water [chloroplast] + 4 H+, proton [chloroplast] + 4 Photon [chloroplast] + 2 Plastoquinone-9 [chloroplast] + 0.00586738 prot_G00210 [chloroplast] + 0.00847227 prot_G00221 [chloroplast] + 0.0043989 prot_G00256 [chloroplast] + 0.00851752 prot_G00338 [chloroplast] + 0.00354605 prot_G00504 [chloroplast] + 0.00411388 prot_G00621 [chloroplast] + 0.00334461 prot_G00713 [chloroplast] + 0.0106049 prot_G00799 [chloroplast] + 0.00747528 prot_G01071 [chloroplast] + 0.0033811 prot_G01571 [chloroplast] + 0.0118793 prot_G01577 [chloroplast] + 0.0254697 prot_G01602 [chloroplast] + 0.00330264 prot_G01630 [chloroplast] + 0.0112498 prot_G01666 [chloroplast] + 0.0170967 prot_G01700 [chloroplast] + 0.00150243 prot_P56781 [chloroplast] + 0.0025454 prot_P56782 [chloroplast] + 0.00239724 prot_P56790 [chloroplast] + 0.00163125 prot_P60129 [chloroplast] + 0.00139477 prot_P61839 [chloroplast] + 0.00161446 prot_P62095 [chloroplast] + 0.00152104 prot_P62100 [chloroplast] + 0.00138054 prot_P62109 [chloroplast] + 0.00172321 prot_P62113 [chloroplast] => O2, oxygen [chloroplast] + 4 H+, proton [thylakoidLumen] + 2 Plastoquinol-9 [chloroplast] | several | 1.10.3.9 | ATIshikawa_CG10010 and ATIshikawa_CG10200 and ATIshikawa_CG10300 and ATIshikawa_CG11170 and ATIshikawa_CG11180 and ATIshikawa_CG11470 and ATIshikawa_1G15610 and ATIshikawa_1G42930 and ATIshikawa_1G60460 and ATIshikawa_1G71010 and ATIshikawa_2G14360 and ATIshikawa_2G29790 and ATIshikawa_3G30240 and ATIshikawa_3G46160 and ATIshikawa_4G14180 and AtCg00070 and AtCg00080 and AtCg00220 and AtCg00300 and AtCg00550 and AtCg00560 and AtCg00570 and AtCg00690 and AtCg00700 | -
photosystem II | 2 H2O, water [chloroplast] + 4 H+, proton [chloroplast] + 4 Photon [chloroplast] + 2 Plastoquinone-9 [chloroplast] + 0.00586738 prot_G00210 [chloroplast] + 0.00847227 prot_G00221 [chloroplast] + 0.0043989 prot_G00256 [chloroplast] + 0.00851752 prot_G00338 [chloroplast] + 0.00354605 prot_G00504 [chloroplast] + 0.00411388 prot_G00621 [chloroplast] + 0.00334461 prot_G00713 [chloroplast] + 0.00721216 prot_G01132 [chloroplast] + 0.0106338 prot_G01526 [chloroplast] + 0.0170967 prot_G01548 [chloroplast] + 0.0118793 prot_G01573 [chloroplast] + 0.0033811 prot_G01624 [chloroplast] + 0.00330264 prot_G01630 [chloroplast] + 0.0254391 prot_G01638 [chloroplast] + 0.0112498 prot_G01666 [chloroplast] + 0.00150243 prot_P56781 [chloroplast] + 0.0025454 prot_P56782 [chloroplast] + 0.00239724 prot_P56790 [chloroplast] + 0.00163125 prot_P60129 [chloroplast] + 0.00139477 prot_P61839 [chloroplast] + 0.00161446 prot_P62095 [chloroplast] + 0.00152104 prot_P62100 [chloroplast] + 0.00138054 prot_P62109 [chloroplast] + 0.00172321 prot_P62113 [chloroplast] => O2, oxygen [chloroplast] + 4 H+, proton [thylakoidLumen] + 2 Plastoquinol-9 [chloroplast] | several | 1.10.3.9 | ATIshikawa_CG10200 and ATIshikawa_CG10250 and ATIshikawa_CG10440 and ATIshikawa_CG11170 and ATIshikawa_CG11190 and ATIshikawa_CG11460 and ATIshikawa_1G15610 and ATIshikawa_1G42930 and ATIshikawa_1G60460 and ATIshikawa_1G71010 and ATIshikawa_2G14360 and ATIshikawa_2G29790 and ATIshikawa_3G30240 and ATIshikawa_4G28850 and ATIshikawa_5G64990 and AtCg00070 and AtCg00080 and AtCg00220 and AtCg00300 and AtCg00550 and AtCg00560 and AtCg00570 and AtCg00690 and AtCg00700 | -
photosystem II | 2 H2O, water [chloroplast] + 4 H+, proton [chloroplast] + 4 Photon [chloroplast] + 2 Plastoquinone-9 [chloroplast] + 0.00586738 prot_G00210 [chloroplast] + 0.00847227 prot_G00221 [chloroplast] + 0.0043989 prot_G00256 [chloroplast] + 0.00851752 prot_G00338 [chloroplast] + 0.00354605 prot_G00504 [chloroplast] + 0.00411388 prot_G00621 [chloroplast] + 0.00334461 prot_G00713 [chloroplast] + 0.0106049 prot_G00799 [chloroplast] + 0.00747528 prot_G01071 [chloroplast] + 0.0033811 prot_G01624 [chloroplast] + 0.00330264 prot_G01630 [chloroplast] + 0.0254391 prot_G01638 [chloroplast] + 0.0112498 prot_G01666 [chloroplast] + 0.0170967 prot_G01700 [chloroplast] + 0.0118793 prot_G01703 [chloroplast] + 0.00150243 prot_P56781 [chloroplast] + 0.0025454 prot_P56782 [chloroplast] + 0.00239724 prot_P56790 [chloroplast] + 0.00163125 prot_P60129 [chloroplast] + 0.00139477 prot_P61839 [chloroplast] + 0.00161446 prot_P62095 [chloroplast] + 0.00152104 prot_P62100 [chloroplast] + 0.00138054 prot_P62109 [chloroplast] + 0.00172321 prot_P62113 [chloroplast] => O2, oxygen [chloroplast] + 4 H+, proton [thylakoidLumen] + 2 Plastoquinol-9 [chloroplast] | several | 1.10.3.9 | ATIshikawa_CG10140 and ATIshikawa_CG10200 and ATIshikawa_CG10440 and ATIshikawa_CG11170 and ATIshikawa_CG11180 and ATIshikawa_CG11190 and ATIshikawa_1G15610 and ATIshikawa_1G42930 and ATIshikawa_1G60460 and ATIshikawa_1G71010 and ATIshikawa_2G14360 and ATIshikawa_2G29790 and ATIshikawa_3G30240 and ATIshikawa_3G46160 and ATIshikawa_4G14180 and AtCg00070 and AtCg00080 and AtCg00220 and AtCg00300 and AtCg00550 and AtCg00560 and AtCg00570 and AtCg00690 and AtCg00700 | -
photosystem II | 2 H2O, water [chloroplast] + 4 H+, proton [chloroplast] + 4 Photon [chloroplast] + 2 Plastoquinone-9 [chloroplast] + 0.00586738 prot_G00210 [chloroplast] + 0.00847227 prot_G00221 [chloroplast] + 0.0043989 prot_G00256 [chloroplast] + 0.00851752 prot_G00338 [chloroplast] + 0.00354605 prot_G00504 [chloroplast] + 0.00411388 prot_G00621 [chloroplast] + 0.00334461 prot_G00713 [chloroplast] + 0.0106049 prot_G00799 [chloroplast] + 0.00747528 prot_G01071 [chloroplast] + 0.0118793 prot_G01573 [chloroplast] + 0.0254697 prot_G01602 [chloroplast] + 0.0033811 prot_G01624 [chloroplast] + 0.00330264 prot_G01630 [chloroplast] + 0.0112498 prot_G01666 [chloroplast] + 0.0170967 prot_G01700 [chloroplast] + 0.00150243 prot_P56781 [chloroplast] + 0.0025454 prot_P56782 [chloroplast] + 0.00239724 prot_P56790 [chloroplast] + 0.00163125 prot_P60129 [chloroplast] + 0.00139477 prot_P61839 [chloroplast] + 0.00161446 prot_P62095 [chloroplast] + 0.00152104 prot_P62100 [chloroplast] + 0.00138054 prot_P62109 [chloroplast] + 0.00172321 prot_P62113 [chloroplast] => O2, oxygen [chloroplast] + 4 H+, proton [thylakoidLumen] + 2 Plastoquinol-9 [chloroplast] | several | 1.10.3.9 | ATIshikawa_CG10200 and ATIshikawa_CG10250 and ATIshikawa_CG10300 and ATIshikawa_CG11170 and ATIshikawa_CG11180 and ATIshikawa_CG11190 and ATIshikawa_1G15610 and ATIshikawa_1G42930 and ATIshikawa_1G60460 and ATIshikawa_1G71010 and ATIshikawa_2G14360 and ATIshikawa_2G29790 and ATIshikawa_3G30240 and ATIshikawa_3G46160 and ATIshikawa_4G14180 and AtCg00070 and AtCg00080 and AtCg00220 and AtCg00300 and AtCg00550 and AtCg00560 and AtCg00570 and AtCg00690 and AtCg00700 | -
photosystem II | 2 H2O, water [chloroplast] + 4 H+, proton [chloroplast] + 4 Photon [chloroplast] + 2 Plastoquinone-9 [chloroplast] + 0.00586738 prot_G00210 [chloroplast] + 0.00847227 prot_G00221 [chloroplast] + 0.0043989 prot_G00256 [chloroplast] + 0.00851752 prot_G00338 [chloroplast] + 0.00354605 prot_G00504 [chloroplast] + 0.00411388 prot_G00621 [chloroplast] + 0.00334461 prot_G00713 [chloroplast] + 0.0106049 prot_G00799 [chloroplast] + 0.00747528 prot_G01071 [chloroplast] + 0.0118793 prot_G01577 [chloroplast] + 0.0109669 prot_G01615 [chloroplast] + 0.00330264 prot_G01630 [chloroplast] + 0.0170967 prot_G01661 [chloroplast] + 0.0112498 prot_G01666 [chloroplast] + 0.0033811 prot_G01706 [chloroplast] + 0.00150243 prot_P56781 [chloroplast] + 0.0025454 prot_P56782 [chloroplast] + 0.00239724 prot_P56790 [chloroplast] + 0.00163125 prot_P60129 [chloroplast] + 0.00139477 prot_P61839 [chloroplast] + 0.00161446 prot_P62095 [chloroplast] + 0.00152104 prot_P62100 [chloroplast] + 0.00138054 prot_P62109 [chloroplast] + 0.00172321 prot_P62113 [chloroplast] => O2, oxygen [chloroplast] + 4 H+, proton [thylakoidLumen] + 2 Plastoquinol-9 [chloroplast] | several | 1.10.3.9 | ATIshikawa_CG10010 and ATIshikawa_CG10200 and ATIshikawa_CG10210 and ATIshikawa_CG11170 and ATIshikawa_CG11340 and ATIshikawa_CG11350 and ATIshikawa_1G15610 and ATIshikawa_1G42930 and ATIshikawa_1G60460 and ATIshikawa_1G71010 and ATIshikawa_2G14360 and ATIshikawa_2G29790 and ATIshikawa_3G30240 and ATIshikawa_3G46160 and ATIshikawa_4G14180 and AtCg00070 and AtCg00080 and AtCg00220 and AtCg00300 and AtCg00550 and AtCg00560 and AtCg00570 and AtCg00690 and AtCg00700 | -
photosystem II | 2 H2O, water [chloroplast] + 4 H+, proton [chloroplast] + 4 Photon [chloroplast] + 2 Plastoquinone-9 [chloroplast] + 0.00586738 prot_G00210 [chloroplast] + 0.00847227 prot_G00221 [chloroplast] + 0.0043989 prot_G00256 [chloroplast] + 0.00851752 prot_G00338 [chloroplast] + 0.00354605 prot_G00504 [chloroplast] + 0.00411388 prot_G00621 [chloroplast] + 0.00334461 prot_G00713 [chloroplast] + 0.0106049 prot_G00799 [chloroplast] + 0.00747528 prot_G01071 [chloroplast] + 0.0118793 prot_G01577 [chloroplast] + 0.0033811 prot_G01624 [chloroplast] + 0.00330264 prot_G01630 [chloroplast] + 0.0112498 prot_G01666 [chloroplast] + 0.0170967 prot_G01700 [chloroplast] + 0.0254697 prot_G01707 [chloroplast] + 0.00150243 prot_P56781 [chloroplast] + 0.0025454 prot_P56782 [chloroplast] + 0.00239724 prot_P56790 [chloroplast] + 0.00163125 prot_P60129 [chloroplast] + 0.00139477 prot_P61839 [chloroplast] + 0.00161446 prot_P62095 [chloroplast] + 0.00152104 prot_P62100 [chloroplast] + 0.00138054 prot_P62109 [chloroplast] + 0.00172321 prot_P62113 [chloroplast] => O2, oxygen [chloroplast] + 4 H+, proton [thylakoidLumen] + 2 Plastoquinol-9 [chloroplast] | several | 1.10.3.9 | ATIshikawa_CG10010 and ATIshikawa_CG10200 and ATIshikawa_CG10510 and ATIshikawa_CG11170 and ATIshikawa_CG11180 and ATIshikawa_CG11190 and ATIshikawa_1G15610 and ATIshikawa_1G42930 and ATIshikawa_1G60460 and ATIshikawa_1G71010 and ATIshikawa_2G14360 and ATIshikawa_2G29790 and ATIshikawa_3G30240 and ATIshikawa_3G46160 and ATIshikawa_4G14180 and AtCg00070 and AtCg00080 and AtCg00220 and AtCg00300 and AtCg00550 and AtCg00560 and AtCg00570 and AtCg00690 and AtCg00700 | -
photosystem II | 2 H2O, water [chloroplast] + 4 H+, proton [chloroplast] + 4 Photon [chloroplast] + 2 Plastoquinone-9 [chloroplast] + 0.00586738 prot_G00210 [chloroplast] + 0.00847227 prot_G00221 [chloroplast] + 0.0043989 prot_G00256 [chloroplast] + 0.00851752 prot_G00338 [chloroplast] + 0.00354605 prot_G00504 [chloroplast] + 0.00411388 prot_G00621 [chloroplast] + 0.00334461 prot_G00713 [chloroplast] + 0.0106049 prot_G00799 [chloroplast] + 0.00747528 prot_G01071 [chloroplast] + 0.0109669 prot_G01615 [chloroplast] + 0.0033811 prot_G01624 [chloroplast] + 0.00330264 prot_G01630 [chloroplast] + 0.0170967 prot_G01661 [chloroplast] + 0.0112498 prot_G01666 [chloroplast] + 0.0118793 prot_G01703 [chloroplast] + 0.00150243 prot_P56781 [chloroplast] + 0.0025454 prot_P56782 [chloroplast] + 0.00239724 prot_P56790 [chloroplast] + 0.00163125 prot_P60129 [chloroplast] + 0.00139477 prot_P61839 [chloroplast] + 0.00161446 prot_P62095 [chloroplast] + 0.00152104 prot_P62100 [chloroplast] + 0.00138054 prot_P62109 [chloroplast] + 0.00172321 prot_P62113 [chloroplast] => O2, oxygen [chloroplast] + 4 H+, proton [thylakoidLumen] + 2 Plastoquinol-9 [chloroplast] | several | 1.10.3.9 | ATIshikawa_CG10140 and ATIshikawa_CG10200 and ATIshikawa_CG10210 and ATIshikawa_CG11170 and ATIshikawa_CG11190 and ATIshikawa_CG11340 and ATIshikawa_1G15610 and ATIshikawa_1G42930 and ATIshikawa_1G60460 and ATIshikawa_1G71010 and ATIshikawa_2G14360 and ATIshikawa_2G29790 and ATIshikawa_3G30240 and ATIshikawa_3G46160 and ATIshikawa_4G14180 and AtCg00070 and AtCg00080 and AtCg00220 and AtCg00300 and AtCg00550 and AtCg00560 and AtCg00570 and AtCg00690 and AtCg00700 | -
photosystem II | 2 H2O, water [chloroplast] + 4 H+, proton [chloroplast] + 4 Photon [chloroplast] + 2 Plastoquinone-9 [chloroplast] + 0.00586738 prot_G00210 [chloroplast] + 0.00847227 prot_G00221 [chloroplast] + 0.0043989 prot_G00256 [chloroplast] + 0.00851752 prot_G00338 [chloroplast] + 0.00354605 prot_G00504 [chloroplast] + 0.00411388 prot_G00621 [chloroplast] + 0.00334461 prot_G00713 [chloroplast] + 0.0106049 prot_G00799 [chloroplast] + 0.00747528 prot_G01071 [chloroplast] + 0.0109669 prot_G01615 [chloroplast] + 0.00330264 prot_G01630 [chloroplast] + 0.0112498 prot_G01666 [chloroplast] + 0.0170967 prot_G01700 [chloroplast] + 0.0118793 prot_G01703 [chloroplast] + 0.0033811 prot_G01706 [chloroplast] + 0.00150243 prot_P56781 [chloroplast] + 0.0025454 prot_P56782 [chloroplast] + 0.00239724 prot_P56790 [chloroplast] + 0.00163125 prot_P60129 [chloroplast] + 0.00139477 prot_P61839 [chloroplast] + 0.00161446 prot_P62095 [chloroplast] + 0.00152104 prot_P62100 [chloroplast] + 0.00138054 prot_P62109 [chloroplast] + 0.00172321 prot_P62113 [chloroplast] => O2, oxygen [chloroplast] + 4 H+, proton [thylakoidLumen] + 2 Plastoquinol-9 [chloroplast] | several | 1.10.3.9 | ATIshikawa_CG10140 and ATIshikawa_CG10200 and ATIshikawa_CG10210 and ATIshikawa_CG11170 and ATIshikawa_CG11180 and ATIshikawa_CG11350 and ATIshikawa_1G15610 and ATIshikawa_1G42930 and ATIshikawa_1G60460 and ATIshikawa_1G71010 and ATIshikawa_2G14360 and ATIshikawa_2G29790 and ATIshikawa_3G30240 and ATIshikawa_3G46160 and ATIshikawa_4G14180 and AtCg00070 and AtCg00080 and AtCg00220 and AtCg00300 and AtCg00550 and AtCg00560 and AtCg00570 and AtCg00690 and AtCg00700 | -
photosystem II | 2 H2O, water [chloroplast] + 4 H+, proton [chloroplast] + 4 Photon [chloroplast] + 2 Plastoquinone-9 [chloroplast] + 0.00586738 prot_G00210 [chloroplast] + 0.00847227 prot_G00221 [chloroplast] + 0.0043989 prot_G00256 [chloroplast] + 0.00851752 prot_G00338 [chloroplast] + 0.00354605 prot_G00504 [chloroplast] + 0.00411388 prot_G00621 [chloroplast] + 0.00334461 prot_G00713 [chloroplast] + 0.0106049 prot_G00799 [chloroplast] + 0.00747528 prot_G01071 [chloroplast] + 0.0170967 prot_G01548 [chloroplast] + 0.0118793 prot_G01577 [chloroplast] + 0.0109669 prot_G01615 [chloroplast] + 0.0033811 prot_G01624 [chloroplast] + 0.00330264 prot_G01630 [chloroplast] + 0.0112498 prot_G01666 [chloroplast] + 0.00150243 prot_P56781 [chloroplast] + 0.0025454 prot_P56782 [chloroplast] + 0.00239724 prot_P56790 [chloroplast] + 0.00163125 prot_P60129 [chloroplast] + 0.00139477 prot_P61839 [chloroplast] + 0.00161446 prot_P62095 [chloroplast] + 0.00152104 prot_P62100 [chloroplast] + 0.00138054 prot_P62109 [chloroplast] + 0.00172321 prot_P62113 [chloroplast] => O2, oxygen [chloroplast] + 4 H+, proton [thylakoidLumen] + 2 Plastoquinol-9 [chloroplast] | several | 1.10.3.9 | ATIshikawa_CG10010 and ATIshikawa_CG10200 and ATIshikawa_CG10210 and ATIshikawa_CG11170 and ATIshikawa_CG11190 and ATIshikawa_CG11460 and ATIshikawa_1G15610 and ATIshikawa_1G42930 and ATIshikawa_1G60460 and ATIshikawa_1G71010 and ATIshikawa_2G14360 and ATIshikawa_2G29790 and ATIshikawa_3G30240 and ATIshikawa_3G46160 and ATIshikawa_4G14180 and AtCg00070 and AtCg00080 and AtCg00220 and AtCg00300 and AtCg00550 and AtCg00560 and AtCg00570 and AtCg00690 and AtCg00700 | -
photosystem II | 2 H2O, water [chloroplast] + 4 H+, proton [chloroplast] + 4 Photon [chloroplast] + 2 Plastoquinone-9 [chloroplast] + 0.00586738 prot_G00210 [chloroplast] + 0.00847227 prot_G00221 [chloroplast] + 0.0043989 prot_G00256 [chloroplast] + 0.00851752 prot_G00338 [chloroplast] + 0.00354605 prot_G00504 [chloroplast] + 0.00411388 prot_G00621 [chloroplast] + 0.00334461 prot_G00713 [chloroplast] + 0.0106049 prot_G00799 [chloroplast] + 0.00747528 prot_G01071 [chloroplast] + 0.0033811 prot_G01571 [chloroplast] + 0.0118793 prot_G01577 [chloroplast] + 0.0109669 prot_G01615 [chloroplast] + 0.00330264 prot_G01630 [chloroplast] + 0.0112498 prot_G01666 [chloroplast] + 0.0170967 prot_G01700 [chloroplast] + 0.00150243 prot_P56781 [chloroplast] + 0.0025454 prot_P56782 [chloroplast] + 0.00239724 prot_P56790 [chloroplast] + 0.00163125 prot_P60129 [chloroplast] + 0.00139477 prot_P61839 [chloroplast] + 0.00161446 prot_P62095 [chloroplast] + 0.00152104 prot_P62100 [chloroplast] + 0.00138054 prot_P62109 [chloroplast] + 0.00172321 prot_P62113 [chloroplast] => O2, oxygen [chloroplast] + 4 H+, proton [thylakoidLumen] + 2 Plastoquinol-9 [chloroplast] | several | 1.10.3.9 | ATIshikawa_CG10010 and ATIshikawa_CG10200 and ATIshikawa_CG10210 and ATIshikawa_CG11170 and ATIshikawa_CG11180 and ATIshikawa_CG11470 and ATIshikawa_1G15610 and ATIshikawa_1G42930 and ATIshikawa_1G60460 and ATIshikawa_1G71010 and ATIshikawa_2G14360 and ATIshikawa_2G29790 and ATIshikawa_3G30240 and ATIshikawa_3G46160 and ATIshikawa_4G14180 and AtCg00070 and AtCg00080 and AtCg00220 and AtCg00300 and AtCg00550 and AtCg00560 and AtCg00570 and AtCg00690 and AtCg00700 | -
photosystem II | 2 H2O, water [chloroplast] + 4 H+, proton [chloroplast] + 4 Photon [chloroplast] + 2 Plastoquinone-9 [chloroplast] + 0.00586738 prot_G00210 [chloroplast] + 0.00847227 prot_G00221 [chloroplast] + 0.0043989 prot_G00256 [chloroplast] + 0.00851752 prot_G00338 [chloroplast] + 0.00354605 prot_G00504 [chloroplast] + 0.00411388 prot_G00621 [chloroplast] + 0.00334461 prot_G00713 [chloroplast] + 0.0106049 prot_G00799 [chloroplast] + 0.00747528 prot_G01071 [chloroplast] + 0.0118793 prot_G01577 [chloroplast] + 0.0254697 prot_G01602 [chloroplast] + 0.0033811 prot_G01624 [chloroplast] + 0.00330264 prot_G01630 [chloroplast] + 0.0170967 prot_G01661 [chloroplast] + 0.0112498 prot_G01666 [chloroplast] + 0.00150243 prot_P56781 [chloroplast] + 0.0025454 prot_P56782 [chloroplast] + 0.00239724 prot_P56790 [chloroplast] + 0.00163125 prot_P60129 [chloroplast] + 0.00139477 prot_P61839 [chloroplast] + 0.00161446 prot_P62095 [chloroplast] + 0.00152104 prot_P62100 [chloroplast] + 0.00138054 prot_P62109 [chloroplast] + 0.00172321 prot_P62113 [chloroplast] => O2, oxygen [chloroplast] + 4 H+, proton [thylakoidLumen] + 2 Plastoquinol-9 [chloroplast] | several | 1.10.3.9 | ATIshikawa_CG10010 and ATIshikawa_CG10200 and ATIshikawa_CG10300 and ATIshikawa_CG11170 and ATIshikawa_CG11190 and ATIshikawa_CG11340 and ATIshikawa_1G15610 and ATIshikawa_1G42930 and ATIshikawa_1G60460 and ATIshikawa_1G71010 and ATIshikawa_2G14360 and ATIshikawa_2G29790 and ATIshikawa_3G30240 and ATIshikawa_3G46160 and ATIshikawa_4G14180 and AtCg00070 and AtCg00080 and AtCg00220 and AtCg00300 and AtCg00550 and AtCg00560 and AtCg00570 and AtCg00690 and AtCg00700 | -
photosystem II | 2 H2O, water [chloroplast] + 4 H+, proton [chloroplast] + 4 Photon [chloroplast] + 2 Plastoquinone-9 [chloroplast] + 0.00586738 prot_G00210 [chloroplast] + 0.00847227 prot_G00221 [chloroplast] + 0.0043989 prot_G00256 [chloroplast] + 0.00851752 prot_G00338 [chloroplast] + 0.00354605 prot_G00504 [chloroplast] + 0.00411388 prot_G00621 [chloroplast] + 0.00334461 prot_G00713 [chloroplast] + 0.0106049 prot_G00799 [chloroplast] + 0.00747528 prot_G01071 [chloroplast] + 0.0118793 prot_G01577 [chloroplast] + 0.0254697 prot_G01602 [chloroplast] + 0.00330264 prot_G01630 [chloroplast] + 0.0112498 prot_G01666 [chloroplast] + 0.0170967 prot_G01700 [chloroplast] + 0.0033811 prot_G01706 [chloroplast] + 0.00150243 prot_P56781 [chloroplast] + 0.0025454 prot_P56782 [chloroplast] + 0.00239724 prot_P56790 [chloroplast] + 0.00163125 prot_P60129 [chloroplast] + 0.00139477 prot_P61839 [chloroplast] + 0.00161446 prot_P62095 [chloroplast] + 0.00152104 prot_P62100 [chloroplast] + 0.00138054 prot_P62109 [chloroplast] + 0.00172321 prot_P62113 [chloroplast] => O2, oxygen [chloroplast] + 4 H+, proton [thylakoidLumen] + 2 Plastoquinol-9 [chloroplast] | several | 1.10.3.9 | ATIshikawa_CG10010 and ATIshikawa_CG10200 and ATIshikawa_CG10300 and ATIshikawa_CG11170 and ATIshikawa_CG11180 and ATIshikawa_CG11350 and ATIshikawa_1G15610 and ATIshikawa_1G42930 and ATIshikawa_1G60460 and ATIshikawa_1G71010 and ATIshikawa_2G14360 and ATIshikawa_2G29790 and ATIshikawa_3G30240 and ATIshikawa_3G46160 and ATIshikawa_4G14180 and AtCg00070 and AtCg00080 and AtCg00220 and AtCg00300 and AtCg00550 and AtCg00560 and AtCg00570 and AtCg00690 and AtCg00700 | -
photosystem II | 2 H2O, water [chloroplast] + 4 H+, proton [chloroplast] + 4 Photon [chloroplast] + 2 Plastoquinone-9 [chloroplast] + 0.00586738 prot_G00210 [chloroplast] + 0.00847227 prot_G00221 [chloroplast] + 0.0043989 prot_G00256 [chloroplast] + 0.00851752 prot_G00338 [chloroplast] + 0.00354605 prot_G00504 [chloroplast] + 0.00411388 prot_G00621 [chloroplast] + 0.00334461 prot_G00713 [chloroplast] + 0.00721216 prot_G01132 [chloroplast] + 0.0106338 prot_G01526 [chloroplast] + 0.0033811 prot_G01571 [chloroplast] + 0.0118793 prot_G01573 [chloroplast] + 0.00330264 prot_G01630 [chloroplast] + 0.0254391 prot_G01638 [chloroplast] + 0.0112498 prot_G01666 [chloroplast] + 0.0170967 prot_G01700 [chloroplast] + 0.00150243 prot_P56781 [chloroplast] + 0.0025454 prot_P56782 [chloroplast] + 0.00239724 prot_P56790 [chloroplast] + 0.00163125 prot_P60129 [chloroplast] + 0.00139477 prot_P61839 [chloroplast] + 0.00161446 prot_P62095 [chloroplast] + 0.00152104 prot_P62100 [chloroplast] + 0.00138054 prot_P62109 [chloroplast] + 0.00172321 prot_P62113 [chloroplast] => O2, oxygen [chloroplast] + 4 H+, proton [thylakoidLumen] + 2 Plastoquinol-9 [chloroplast] | several | 1.10.3.9 | ATIshikawa_CG10200 and ATIshikawa_CG10250 and ATIshikawa_CG10440 and ATIshikawa_CG11170 and ATIshikawa_CG11180 and ATIshikawa_CG11470 and ATIshikawa_1G15610 and ATIshikawa_1G42930 and ATIshikawa_1G60460 and ATIshikawa_1G71010 and ATIshikawa_2G14360 and ATIshikawa_2G29790 and ATIshikawa_3G30240 and ATIshikawa_4G28850 and ATIshikawa_5G64990 and AtCg00070 and AtCg00080 and AtCg00220 and AtCg00300 and AtCg00550 and AtCg00560 and AtCg00570 and AtCg00690 and AtCg00700 | -
photosystem II | 2 H2O, water [chloroplast] + 4 H+, proton [chloroplast] + 4 Photon [chloroplast] + 2 Plastoquinone-9 [chloroplast] + 0.00586738 prot_G00210 [chloroplast] + 0.00847227 prot_G00221 [chloroplast] + 0.0043989 prot_G00256 [chloroplast] + 0.00851752 prot_G00338 [chloroplast] + 0.00354605 prot_G00504 [chloroplast] + 0.00411388 prot_G00621 [chloroplast] + 0.00334461 prot_G00713 [chloroplast] + 0.0106049 prot_G00799 [chloroplast] + 0.00747528 prot_G01071 [chloroplast] + 0.0118793 prot_G01573 [chloroplast] + 0.0109669 prot_G01615 [chloroplast] + 0.0033811 prot_G01624 [chloroplast] + 0.00330264 prot_G01630 [chloroplast] + 0.0112498 prot_G01666 [chloroplast] + 0.0170967 prot_G01700 [chloroplast] + 0.00150243 prot_P56781 [chloroplast] + 0.0025454 prot_P56782 [chloroplast] + 0.00239724 prot_P56790 [chloroplast] + 0.00163125 prot_P60129 [chloroplast] + 0.00139477 prot_P61839 [chloroplast] + 0.00161446 prot_P62095 [chloroplast] + 0.00152104 prot_P62100 [chloroplast] + 0.00138054 prot_P62109 [chloroplast] + 0.00172321 prot_P62113 [chloroplast] => O2, oxygen [chloroplast] + 4 H+, proton [thylakoidLumen] + 2 Plastoquinol-9 [chloroplast] | several | 1.10.3.9 | ATIshikawa_CG10200 and ATIshikawa_CG10210 and ATIshikawa_CG10250 and ATIshikawa_CG11170 and ATIshikawa_CG11180 and ATIshikawa_CG11190 and ATIshikawa_1G15610 and ATIshikawa_1G42930 and ATIshikawa_1G60460 and ATIshikawa_1G71010 and ATIshikawa_2G14360 and ATIshikawa_2G29790 and ATIshikawa_3G30240 and ATIshikawa_3G46160 and ATIshikawa_4G14180 and AtCg00070 and AtCg00080 and AtCg00220 and AtCg00300 and AtCg00550 and AtCg00560 and AtCg00570 and AtCg00690 and AtCg00700 | -
photosystem II | 2 H2O, water [chloroplast] + 4 H+, proton [chloroplast] + 4 Photon [chloroplast] + 2 Plastoquinone-9 [chloroplast] + 0.00586738 prot_G00210 [chloroplast] + 0.00847227 prot_G00221 [chloroplast] + 0.0043989 prot_G00256 [chloroplast] + 0.00851752 prot_G00338 [chloroplast] + 0.00354605 prot_G00504 [chloroplast] + 0.00411388 prot_G00621 [chloroplast] + 0.00334461 prot_G00713 [chloroplast] + 0.0106049 prot_G00799 [chloroplast] + 0.00747528 prot_G01071 [chloroplast] + 0.0118793 prot_G01577 [chloroplast] + 0.0033811 prot_G01624 [chloroplast] + 0.00330264 prot_G01630 [chloroplast] + 0.0254391 prot_G01638 [chloroplast] + 0.0112498 prot_G01666 [chloroplast] + 0.0170967 prot_G01700 [chloroplast] + 0.00150243 prot_P56781 [chloroplast] + 0.0025454 prot_P56782 [chloroplast] + 0.00239724 prot_P56790 [chloroplast] + 0.00163125 prot_P60129 [chloroplast] + 0.00139477 prot_P61839 [chloroplast] + 0.00161446 prot_P62095 [chloroplast] + 0.00152104 prot_P62100 [chloroplast] + 0.00138054 prot_P62109 [chloroplast] + 0.00172321 prot_P62113 [chloroplast] => O2, oxygen [chloroplast] + 4 H+, proton [thylakoidLumen] + 2 Plastoquinol-9 [chloroplast] | several | 1.10.3.9 | ATIshikawa_CG10010 and ATIshikawa_CG10200 and ATIshikawa_CG10440 and ATIshikawa_CG11170 and ATIshikawa_CG11180 and ATIshikawa_CG11190 and ATIshikawa_1G15610 and ATIshikawa_1G42930 and ATIshikawa_1G60460 and ATIshikawa_1G71010 and ATIshikawa_2G14360 and ATIshikawa_2G29790 and ATIshikawa_3G30240 and ATIshikawa_3G46160 and ATIshikawa_4G14180 and AtCg00070 and AtCg00080 and AtCg00220 and AtCg00300 and AtCg00550 and AtCg00560 and AtCg00570 and AtCg00690 and AtCg00700 | -
photosystem II | 2 H2O, water [chloroplast] + 4 H+, proton [chloroplast] + 4 Photon [chloroplast] + 2 Plastoquinone-9 [chloroplast] + 0.00586738 prot_G00210 [chloroplast] + 0.00847227 prot_G00221 [chloroplast] + 0.0043989 prot_G00256 [chloroplast] + 0.00851752 prot_G00338 [chloroplast] + 0.00354605 prot_G00504 [chloroplast] + 0.00411388 prot_G00621 [chloroplast] + 0.00334461 prot_G00713 [chloroplast] + 0.0106049 prot_G00799 [chloroplast] + 0.00747528 prot_G01071 [chloroplast] + 0.0254697 prot_G01602 [chloroplast] + 0.0033811 prot_G01624 [chloroplast] + 0.00330264 prot_G01630 [chloroplast] + 0.0112498 prot_G01666 [chloroplast] + 0.0170967 prot_G01700 [chloroplast] + 0.0118793 prot_G01703 [chloroplast] + 0.00150243 prot_P56781 [chloroplast] + 0.0025454 prot_P56782 [chloroplast] + 0.00239724 prot_P56790 [chloroplast] + 0.00163125 prot_P60129 [chloroplast] + 0.00139477 prot_P61839 [chloroplast] + 0.00161446 prot_P62095 [chloroplast] + 0.00152104 prot_P62100 [chloroplast] + 0.00138054 prot_P62109 [chloroplast] + 0.00172321 prot_P62113 [chloroplast] => O2, oxygen [chloroplast] + 4 H+, proton [thylakoidLumen] + 2 Plastoquinol-9 [chloroplast] | several | 1.10.3.9 | ATIshikawa_CG10140 and ATIshikawa_CG10200 and ATIshikawa_CG10300 and ATIshikawa_CG11170 and ATIshikawa_CG11180 and ATIshikawa_CG11190 and ATIshikawa_1G15610 and ATIshikawa_1G42930 and ATIshikawa_1G60460 and ATIshikawa_1G71010 and ATIshikawa_2G14360 and ATIshikawa_2G29790 and ATIshikawa_3G30240 and ATIshikawa_3G46160 and ATIshikawa_4G14180 and AtCg00070 and AtCg00080 and AtCg00220 and AtCg00300 and AtCg00550 and AtCg00560 and AtCg00570 and AtCg00690 and AtCg00700 | -
photosystem II | 2 H2O, water [chloroplast] + 4 H+, proton [chloroplast] + 4 Photon [chloroplast] + 2 Plastoquinone-9 [chloroplast] + 0.00586738 prot_G00210 [chloroplast] + 0.00847227 prot_G00221 [chloroplast] + 0.0043989 prot_G00256 [chloroplast] + 0.00851752 prot_G00338 [chloroplast] + 0.00354605 prot_G00504 [chloroplast] + 0.00411388 prot_G00621 [chloroplast] + 0.00334461 prot_G00713 [chloroplast] + 0.0106049 prot_G00799 [chloroplast] + 0.00747528 prot_G01071 [chloroplast] + 0.0118793 prot_G01577 [chloroplast] + 0.0109669 prot_G01615 [chloroplast] + 0.0033811 prot_G01624 [chloroplast] + 0.00330264 prot_G01630 [chloroplast] + 0.0170967 prot_G01661 [chloroplast] + 0.0112498 prot_G01666 [chloroplast] + 0.00150243 prot_P56781 [chloroplast] + 0.0025454 prot_P56782 [chloroplast] + 0.00239724 prot_P56790 [chloroplast] + 0.00163125 prot_P60129 [chloroplast] + 0.00139477 prot_P61839 [chloroplast] + 0.00161446 prot_P62095 [chloroplast] + 0.00152104 prot_P62100 [chloroplast] + 0.00138054 prot_P62109 [chloroplast] + 0.00172321 prot_P62113 [chloroplast] => O2, oxygen [chloroplast] + 4 H+, proton [thylakoidLumen] + 2 Plastoquinol-9 [chloroplast] | several | 1.10.3.9 | ATIshikawa_CG10010 and ATIshikawa_CG10200 and ATIshikawa_CG10210 and ATIshikawa_CG11170 and ATIshikawa_CG11190 and ATIshikawa_CG11340 and ATIshikawa_1G15610 and ATIshikawa_1G42930 and ATIshikawa_1G60460 and ATIshikawa_1G71010 and ATIshikawa_2G14360 and ATIshikawa_2G29790 and ATIshikawa_3G30240 and ATIshikawa_3G46160 and ATIshikawa_4G14180 and AtCg00070 and AtCg00080 and AtCg00220 and AtCg00300 and AtCg00550 and AtCg00560 and AtCg00570 and AtCg00690 and AtCg00700 | -
photosystem II | 2 H2O, water [chloroplast] + 4 H+, proton [chloroplast] + 4 Photon [chloroplast] + 2 Plastoquinone-9 [chloroplast] + 0.00586738 prot_G00210 [chloroplast] + 0.00847227 prot_G00221 [chloroplast] + 0.0043989 prot_G00256 [chloroplast] + 0.00851752 prot_G00338 [chloroplast] + 0.00354605 prot_G00504 [chloroplast] + 0.00411388 prot_G00621 [chloroplast] + 0.00334461 prot_G00713 [chloroplast] + 0.0106049 prot_G00799 [chloroplast] + 0.00747528 prot_G01071 [chloroplast] + 0.0118793 prot_G01577 [chloroplast] + 0.0109669 prot_G01615 [chloroplast] + 0.00330264 prot_G01630 [chloroplast] + 0.0112498 prot_G01666 [chloroplast] + 0.0170967 prot_G01700 [chloroplast] + 0.0033811 prot_G01706 [chloroplast] + 0.00150243 prot_P56781 [chloroplast] + 0.0025454 prot_P56782 [chloroplast] + 0.00239724 prot_P56790 [chloroplast] + 0.00163125 prot_P60129 [chloroplast] + 0.00139477 prot_P61839 [chloroplast] + 0.00161446 prot_P62095 [chloroplast] + 0.00152104 prot_P62100 [chloroplast] + 0.00138054 prot_P62109 [chloroplast] + 0.00172321 prot_P62113 [chloroplast] => O2, oxygen [chloroplast] + 4 H+, proton [thylakoidLumen] + 2 Plastoquinol-9 [chloroplast] | several | 1.10.3.9 | ATIshikawa_CG10010 and ATIshikawa_CG10200 and ATIshikawa_CG10210 and ATIshikawa_CG11170 and ATIshikawa_CG11180 and ATIshikawa_CG11350 and ATIshikawa_1G15610 and ATIshikawa_1G42930 and ATIshikawa_1G60460 and ATIshikawa_1G71010 and ATIshikawa_2G14360 and ATIshikawa_2G29790 and ATIshikawa_3G30240 and ATIshikawa_3G46160 and ATIshikawa_4G14180 and AtCg00070 and AtCg00080 and AtCg00220 and AtCg00300 and AtCg00550 and AtCg00560 and AtCg00570 and AtCg00690 and AtCg00700 | -
photosystem II | 2 H2O, water [chloroplast] + 4 H+, proton [chloroplast] + 4 Photon [chloroplast] + 2 Plastoquinone-9 [chloroplast] + 0.00586738 prot_G00210 [chloroplast] + 0.00847227 prot_G00221 [chloroplast] + 0.0043989 prot_G00256 [chloroplast] + 0.00851752 prot_G00338 [chloroplast] + 0.00354605 prot_G00504 [chloroplast] + 0.00411388 prot_G00621 [chloroplast] + 0.00334461 prot_G00713 [chloroplast] + 0.0106049 prot_G00799 [chloroplast] + 0.00747528 prot_G01071 [chloroplast] + 0.0109669 prot_G01615 [chloroplast] + 0.0033811 prot_G01624 [chloroplast] + 0.00330264 prot_G01630 [chloroplast] + 0.0112498 prot_G01666 [chloroplast] + 0.0170967 prot_G01700 [chloroplast] + 0.0118793 prot_G01703 [chloroplast] + 0.00150243 prot_P56781 [chloroplast] + 0.0025454 prot_P56782 [chloroplast] + 0.00239724 prot_P56790 [chloroplast] + 0.00163125 prot_P60129 [chloroplast] + 0.00139477 prot_P61839 [chloroplast] + 0.00161446 prot_P62095 [chloroplast] + 0.00152104 prot_P62100 [chloroplast] + 0.00138054 prot_P62109 [chloroplast] + 0.00172321 prot_P62113 [chloroplast] => O2, oxygen [chloroplast] + 4 H+, proton [thylakoidLumen] + 2 Plastoquinol-9 [chloroplast] | several | 1.10.3.9 | ATIshikawa_CG10140 and ATIshikawa_CG10200 and ATIshikawa_CG10210 and ATIshikawa_CG11170 and ATIshikawa_CG11180 and ATIshikawa_CG11190 and ATIshikawa_1G15610 and ATIshikawa_1G42930 and ATIshikawa_1G60460 and ATIshikawa_1G71010 and ATIshikawa_2G14360 and ATIshikawa_2G29790 and ATIshikawa_3G30240 and ATIshikawa_3G46160 and ATIshikawa_4G14180 and AtCg00070 and AtCg00080 and AtCg00220 and AtCg00300 and AtCg00550 and AtCg00560 and AtCg00570 and AtCg00690 and AtCg00700 | -
photosystem II | 2 H2O, water [chloroplast] + 4 H+, proton [chloroplast] + 4 Photon [chloroplast] + 2 Plastoquinone-9 [chloroplast] + 0.00586738 prot_G00210 [chloroplast] + 0.00847227 prot_G00221 [chloroplast] + 0.0043989 prot_G00256 [chloroplast] + 0.00851752 prot_G00338 [chloroplast] + 0.00354605 prot_G00504 [chloroplast] + 0.00411388 prot_G00621 [chloroplast] + 0.00334461 prot_G00713 [chloroplast] + 0.0106049 prot_G00799 [chloroplast] + 0.00747528 prot_G01071 [chloroplast] + 0.0118793 prot_G01577 [chloroplast] + 0.0254697 prot_G01602 [chloroplast] + 0.0033811 prot_G01624 [chloroplast] + 0.00330264 prot_G01630 [chloroplast] + 0.0112498 prot_G01666 [chloroplast] + 0.0170967 prot_G01700 [chloroplast] + 0.00150243 prot_P56781 [chloroplast] + 0.0025454 prot_P56782 [chloroplast] + 0.00239724 prot_P56790 [chloroplast] + 0.00163125 prot_P60129 [chloroplast] + 0.00139477 prot_P61839 [chloroplast] + 0.00161446 prot_P62095 [chloroplast] + 0.00152104 prot_P62100 [chloroplast] + 0.00138054 prot_P62109 [chloroplast] + 0.00172321 prot_P62113 [chloroplast] => O2, oxygen [chloroplast] + 4 H+, proton [thylakoidLumen] + 2 Plastoquinol-9 [chloroplast] | several | 1.10.3.9 | ATIshikawa_CG10010 and ATIshikawa_CG10200 and ATIshikawa_CG10300 and ATIshikawa_CG11170 and ATIshikawa_CG11180 and ATIshikawa_CG11190 and ATIshikawa_1G15610 and ATIshikawa_1G42930 and ATIshikawa_1G60460 and ATIshikawa_1G71010 and ATIshikawa_2G14360 and ATIshikawa_2G29790 and ATIshikawa_3G30240 and ATIshikawa_3G46160 and ATIshikawa_4G14180 and AtCg00070 and AtCg00080 and AtCg00220 and AtCg00300 and AtCg00550 and AtCg00560 and AtCg00570 and AtCg00690 and AtCg00700 | -

Subsystem: Lightreactions